MegaModel for ASV01464;seqs=6653;samples=108 from 1 members (ModelSEED/MicrobiomeNotebooks): Citric Acid Cycle
Organism: an organism or community that the file does not name
7 reactions and 9 genes.
The model file names no subsystems; reactions are grouped by the subsystem or pathway that their identifiers have in BiGG, VMH, KEGG or MetaCyc, so a group may be only a fragment of its pathway.

1. aconitase (half-reaction A, Citrate hydro-lyase), EC 4.2.1.3
   Citrate ⇌ cis-Aconitate + H2O  (cytosol)
   Genes: unknown gene and SFHG_RS06315

2. aconitase (half-reaction B, Isocitrate hydro-lyase), EC 4.2.1.3
   cis-Aconitate + H2O ⇌ Isocitrate  (cytosol)
   Genes: unknown gene and SFHG_RS06315

3. Oxaloacetate synthase, reversible, EC 2.3.3.1, 2.3.3.3, 4.1.3.7
   Citrate + CoA + H+ ⇌ Acetyl-CoA + H2O + Oxaloacetate  (cytosol)
   Genes: SFHG_RS00870

4. fumarate reductase, EC 1.3.99.1
   Fumarate + Menaquinol 8 → Menaquinone 8 + Succinate  (cytosol)
   Genes: unknown genes and (SFHG_RS06395 or SFHG_RS07340 or SFHG_RS04950 or SFHG_RS07715 or SFHG_RS01365 or SFHG_RS06855)

5. succinate dehydrogenase, EC 1.3.5.2
   FAD + Succinate ⇌ FADH2 + Fumarate  (cytosol)
   Genes: SFHG_RS01365 or SFHG_RS06855 or SFHG_RS07715 or SFHG_RS04950 or SFHG_RS06395 or SFHG_RS07340

6. fumarate reductase, EC 1.3.99.1
   2-Demethylmenaquinol 8 + Fumarate → 2-Demethylmenaquinone 8 + Succinate  (cytosol)
   Genes: unknown genes and (SFHG_RS06855 or SFHG_RS01365 or SFHG_RS06395 or SFHG_RS07340 or SFHG_RS04950 or SFHG_RS07715) and unknown gene

7. Fumarase, EC 4.2.1.2
   Fumarate + H2O ⇌ L-malate  (cytosol)
   Genes: SFHG_RS05460